# Cardiolipin Biosynthesis CL(14:1(11Z)/15:1(11Z)/15:1(11Z)/22:0) (SMP0008944, PW009802)

Organism: Saccharomyces cerevisiae
Category: Metabolite Pathway / Metabolic

## Description
The biosynthesis of cardiolipin (CL) begins in the endoplasmic reticulum. Glycerone phosphate interacts with an NADPH resulting in the release of NADP and glycerol 3-phosphate. Glycerol 3-phosphate reacts with glycerol-3-phosphate O-acyltransferase resulting in the release of 1-acyl-sn-glycerol 3-phosphate (lysophosphatidic acid or LysoPA). The resulting compound reacts with an acyl-CoA via lysophosphatidate acyltransferase, resulting in the release of a phosphatidic acid (PA or 1,2-diacyl-sn-glycerol 3-phosphate). Phosphatidic acid is transported to the mitochondrial outer membrane. Once in, it gets transported into the mitochondrial inner membrane. The phosphatidic acid reacts with cytidine triphosphate through a phosphatidate cytidyltransferase resulting in the release of a CDP-diacylglycerol (CDP-DG). The resulting compound reacts with a glycerol 3-phosphate through a CDP-diacylglycerol-glycerol-3-phosphate 3-phosphatidyltransferase resulting in the release of cytidine monophosphate and phosphatidylglycerophosphate (PGP). PGP reacts with phosphatidylglycerophosphatase GEP4 resulting in the release of phosphatidylglycerol (PG). PG reacts with a CDP-DG through a cardiolipin synthase resulting in the release of CL and cytidine monophosphate. Cardiolipin remodelling begins with the removal of an acyl chain to form 1-monolysocardiolipin (1-MLCL) via the lipase Cld1p. This is followed by the enzyme Taz1p transferring an acyl chain from a phospholipid (e.g. phosphatidylcholine) to reform cardiolipin.

## Reactions
1. Hydrogen Ion + Glycerone phosphate + NADPH => NADP + Glycerol 3-phosphate
2. (2E)-Hexadecenoyl-CoA + Glycerol 3-phosphate => Coenzyme A + 1-palmitoylglycerol 3-phosphate; catalyst: Glycerol-3-phosphate O-acyltransferase (GPT2, SCT1)
3. Palmityl-CoA + 1-palmitoylglycerol 3-phosphate => Coenzyme A + PA(14:1(11Z)/15:1(11Z)); catalyst: oleoyl-CoA: lysophosphatidate acyltransferase (LOA1, ALE1, TGL4, SLC1, TGL5)
4. Transport: PA(14:1(11Z)/15:1(11Z)) [Mitochondrial Outer Membrane] => PA(14:1(11Z)/15:1(11Z)) [Inner Membrane]; transporter: Ups1/Mdm35p heterodimer (UPS1, MDM35)
5. Transport: PA(14:1(11Z)/15:1(11Z)) [Endoplasmic Reticulum] => PA(14:1(11Z)/15:1(11Z)) [Mitochondrial Outer Membrane]; transporter: ERMES COMPLEX (MMM1, MDM12, MDM10, MDM34)
6. PA(14:1(11Z)/15:1(11Z)) + Cytidine triphosphate + Hydrogen Ion => CDP-DG(14:1(11Z)/15:1(11Z)) + Pyrophosphate; catalyst: Phosphatidate cytidylyltransferase (CDS1, TAM41); EC 2.7.7.41
7. CDP-DG(14:1(11Z)/15:1(11Z)) + Glycerol 3-phosphate => Cytidine monophosphate + PGP(16:0/16:0) + Hydrogen Ion; catalyst: CDP-diacylglycerol--glycerol-3-phosphate 3-phosphatidyltransferase (PGS1); EC 2.7.8.5
8. Water + PGP(16:0/16:0) => PG(16:0/16:0) + Phosphate; catalyst: Phosphatidylglycerophosphatase GEP4, mitochondrial (GEP4); EC 3.1.3.27
9. PG(16:0/16:0) + CDP-DG(15:1(11Z)/22:0) => Cytidine monophosphate + Hydrogen Ion + CL(14:1(11Z)/15:1(11Z)/15:1(11Z)/22:0); catalyst: Cardiolipin synthase (CMP-forming) (CRD1); EC 2.7.8.41
10. CL(14:1(11Z)/15:1(11Z)/15:1(11Z)/22:0) => CL(14:1(11Z)/15:1(11Z)/15:1(11Z)/22:0) (the change is not specified)
11. CL(14:1(11Z)/15:1(11Z)/15:1(11Z)/22:0) => 1-MLCL(0:0/16:0/16:0/16:0); catalyst: lipase Cldp1 (CENPK1137D_3078)
12. 1-MLCL(0:0/16:0/16:0/16:0) => 2-MLCL(16:0/16:0/16:0/0:0)
13. 2-MLCL(16:0/16:0/16:0/0:0) => 2-MLCL(16:0/16:0/16:0/0:0) (the change is not specified)
14. 2-MLCL(16:0/16:0/16:0/0:0) => CL(14:1(11Z)/15:1(11Z)/15:1(11Z)/22:0); catalyst: transacylase Taz1p (CENPK1137D_1833)

## Proteins
Glycerol-3-phosphate O-acyltransferase 2 (GPT2, P36148); Glycerol-3-phosphate O-acyltransferase 1 (SCT1, P32784); acyl-CoA:lyso-phospholipid acyltransferase (ALE1, Q08548); Probable 1-acyl-sn-glycerol-3-phosphate acyltransferase (SLC1, P33333); Lipase 4 (TGL4, P36165); Lysophosphatidic acid:oleoyl-CoA acyltransferase 1 (LOA1, Q06508); Lipase 5 (TGL5, Q12043); CDP-diacylglycerol--glycerol-3-phosphate 3-phosphatidyltransferase (PGS1, P25578); Phosphatidate cytidylyltransferase, mitochondrial (TAM41, P53230); Phosphatidylglycerophosphatase GEP4, mitochondrial (GEP4, P38812); Protein UPS1, mitochondrial (UPS1, Q05776); Mitochondrial distribution and morphology protein 34 (MDM34, P53083); Phosphatidate cytidylyltransferase (CDS1, P38221); Mitochondrial distribution and morphology protein 35 (MDM35, O60200); Maintenance of mitochondrial morphology protein 1 (MMM1, P41800); Mitochondrial distribution and morphology protein 10 (MDM10, P18409); Mitochondrial distribution and morphology protein 12 (MDM12, Q92328); Cardiolipin synthase (CMP-forming) (CRD1, Q07560); lipase Cldp1 (CENPK1137D_3078, N1P9W4); transacylase Taz1p (CENPK1137D_1833, N1NWI7)

## Metabolites
(2E)-Hexadecenoyl-CoA; 1-MLCL(0:0/16:0/16:0/16:0); 1-palmitoylglycerol 3-phosphate; 2-MLCL(16:0/16:0/16:0/0:0); CDP-DG(14:1(11Z)/15:1(11Z)); CDP-DG(15:1(11Z)/22:0); CL(14:1(11Z)/15:1(11Z)/15:1(11Z)/22:0); Coenzyme A; Cytidine monophosphate; Cytidine triphosphate; Glycerol 3-phosphate; Glycerone phosphate; Hydrogen Ion; NADP; NADPH; PA(14:1(11Z)/15:1(11Z)); PG(16:0/16:0); PGP(16:0/16:0); Palmityl-CoA; Phosphate; Pyrophosphate; Water

## References
PMID 8196651, PMID 7961476, PMID 15210723, PMID 7476212, PMID 8789261, PMID 9169874, PMID 11544256, PMID 8196765, PMID 24374639, PMID 7608137, PMID 1332308, PMID 8972579, PMID 8203164